allOutput (diCenzo-GC/S_meliloti_pSymA_swapping): Phenylalanine, tyrosine and tryptophan biosynthesis
Organism: an organism or community that the file does not name
18 reactions and 18 genes.
The model file names no subsystems; reactions are grouped by the subsystem or pathway that their identifiers have in BiGG, VMH, KEGG or MetaCyc, so a group may be only a fragment of its pathway.

1. Phosphoenolpyruvate:D-erythrose-4-phosphate (rxn01332_c0), EC 2.5.1.54, 4.1.2.15
   H2O + Phosphoenolpyruvate + D-Erythrose4-phosphate => H+ + Phosphate + DAHP  (cytosol)
   Genes: unknown genes and Annotated_BL225C.CDS.8738

2. 2-Dehydro-3-deoxy-D-arabino-heptonate 7-phosphate phosphate-lyase (rxn02212_c0), EC 4.2.3.4
   DAHP => H+ + Phosphate + 5-Dehydroquinate  (cytosol)
   Genes: Annotated_BL225C.CDS.9640

3. 3-Dehydroquinate hydro-lyase (rxn02213_c0), EC 4.2.1.10
   5-Dehydroquinate => H2O + 3-Dehydroshikimate  (cytosol)
   Genes: Annotated_BL225C.CDS.8086

4. Shikimate:NADP+ 5-oxidoreductase (rxn01740_c0), EC 1.1.1.25, 1.1.1.282
   NADP + Shikimate <=> H+ + NADPH + 3-Dehydroshikimate  (cytosol)
   Genes: Annotated_BL225C.CDS.10245 or Annotated_BL225C.CDS.13336

5. L-Aspartate:2-oxoglutarate aminotransferase (rxn01270_c0), EC 2.6.1.57, 2.6.1.78
   Oxaloacetate + Pretyrosine <=> L-Aspartate + Prephenate  (cytosol)
   Genes: Annotated_BL225C.CDS.10549 or Annotated_BL225C.CDS.9625

6. Prephenate hydro-lyase (decarboxylating) (rxn01000_c0), EC 4.2.1.51, 4.2.1.91
   H+ + Prephenate => CO2 + H2O + Phenylpyruvate  (cytosol)
   Genes: Annotated_BL225C.CDS.10465

7. Prephenate:NADP+ oxidoreductase(decarboxylating) (rxn01269_c0), EC 1.3.1.13
   NADP + Prephenate => CO2 + NADPH + p-hydroxyphenylpyruvate  (cytosol)
   Genes: Annotated_BL225C.CDS.9624

8. Prephenate:NAD+ oxidoreductase(decarboxylating) (rxn01268_c0), EC 1.3.1.12
   NAD + Prephenate => CO2 + NADH + p-hydroxyphenylpyruvate  (cytosol)
   Genes: Annotated_BL225C.CDS.9624

9. ATP:shikimate 3-phosphotransferase (rxn01739_c0), EC 2.7.1.71
   ATP + Shikimate <=> ADP + 3-phosphoshikimate  (cytosol)
   Genes: Annotated_BL225C.CDS.9641

10. Phosphoenolpyruvate:3-phosphoshikimate (rxn02476_c0), EC 2.5.1.19
   Phosphoenolpyruvate + 3-phosphoshikimate <=> H+ + Phosphate + 5-O--1-Carboxyvinyl-3-phosphoshikimate  (cytosol)
   Genes: Annotated_BL225C.CDS.10494

11. 5-O-(1-Carboxyvinyl)-3-phosphoshikimate phosphate-lyase (rxn01255_c0), EC 4.2.3.5
   5-O--1-Carboxyvinyl-3-phosphoshikimate => H+ + Phosphate + Chorismate  (cytosol)
   Genes: Annotated_BL225C.CDS.7658

12. Chorismate pyruvate-lyase (amino-accepting) (rxn00726_c0), EC 4.1.3.27
   NH3 + Chorismate => H+ + H2O + Pyruvate + Anthranilate  (cytosol)
   Genes: Annotated_BL225C.CDS.9343 and Annotated_BL225C.CDS.9343

13. N-(5-Phospho-D-ribosyl)anthranilate:pyrophosphate (rxn00791_c0), EC 2.4.2.18
   PRPP + Anthranilate => PPi + N-5-phosphoribosyl-anthranilate  (cytosol)
   Genes: Annotated_BL225C.CDS.8546

14. N-(5-Phospho-beta-D-ribosyl)anthranilate ketol-isomerase (rxn02508_c0), EC 5.3.1.24
   N-5-phosphoribosyl-anthranilate <=> 1-(2-carboxyphenylamino)-1-deoxyribulose 5-phosphate  (cytosol)
   Genes: Annotated_BL225C.CDS.10268

15. 1-(2-Carboxyphenylamino)-1-deoxy-D-ribulose-5-phosphate (rxn02507_c0), EC 4.1.1.48
   H+ + 1-(2-carboxyphenylamino)-1-deoxyribulose 5-phosphate => CO2 + H2O + Indoleglycerol phosphate  (cytosol)
   Genes: Annotated_BL225C.CDS.8547

16. (1S,2R)-1-C-(indol-3-yl)glycerol 3-phosphate (rxn01682_c0), EC 4.1.2.8, 4.2.1.20
   Indoleglycerol phosphate <=> Glyceraldehyde3-phosphate + indol  (cytosol)
   Genes: Annotated_BL225C.CDS.10270 and Annotated_BL225C.CDS.10269

17. L-Serine hydro-lyase (adding indoleglycerol-phosphate) (rxn00474_c0), EC 4.2.1.122, 4.2.1.20
   L-Serine + indol => H2O + L-Tryptophan  (cytosol)
   Genes: Annotated_BL225C.CDS.10270 and Annotated_BL225C.CDS.10269

18. Chorismate pyruvate-lyase (amino-accepting) (rxn00727_c0), EC 4.1.3.27
   L-Glutamine + Chorismate => H+ + L-Glutamate + Pyruvate + Anthranilate  (cytosol)
   Genes: Annotated_BL225C.CDS.9343 and Annotated_BL225C.CDS.9343